# Fatty acid metabolism - Nocardiopsis alba
KEGG pathway nal01212
Organism: Nocardiopsis alba (Prokaryotes > Bacteria > Actinomycetota > Nocardiopsis)
Genes are placed on KEGG's reference pathway by orthology. The organism may not use every step.
Only part of this genome's gene assignments is listed here.
Class: Pathway map

## beta-Oxidation (module M00087, partly present)
1. Palmitoyl-CoA => trans-Hexadec-2-enoyl-CoA. Palmitoyl-CoA + FAD <=> trans-Hexadec-2-enoyl-CoA + FADH2 (R01279, EC 1.3.3.6, 1.3.8.7, 1.3.8.8). Catalysed by acyl-CoA oxidase: B005_0176; acyl-CoA dehydrogenase: B005_0282, B005_0470, B005_2495, B005_5464; long-chain-acyl-CoA dehydrogenase: B005_1320.
2. trans-Hexadec-2-enoyl-CoA <=> (S)-3-Hydroxyhexadecanoyl-CoA. (S)-3-Hydroxyhexadecanoyl-CoA <=> trans-Hexadec-2-enoyl-CoA + H2O (R04738, EC 4.2.1.17). Catalysed by enoyl-CoA hydratase: B005_3119.
3. (S)-3-Hydroxyhexadecanoyl-CoA <=> 3-Oxopalmitoyl-CoA. Reaction R04737.
4. 3-Oxopalmitoyl-CoA <=> Tetradecanoyl-CoA + Acetyl-CoA. Tetradecanoyl-CoA + Acetyl-CoA <=> CoA + 3-Oxopalmitoyl-CoA (R03991, EC 2.3.1.16). Catalysed by acetyl-CoA acyltransferase: B005_5380.
5. Tetradecanoyl-CoA => trans-Tetradec-2-enoyl-CoA. Tetradecanoyl-CoA + FAD <=> trans-Tetradec-2-enoyl-CoA + FADH2 (R03990, EC 1.3.3.6, 1.3.8.7, 1.3.8.8). Catalysed by acyl-CoA oxidase: B005_0176; acyl-CoA dehydrogenase: B005_0282, B005_0470, B005_2495, B005_5464; long-chain-acyl-CoA dehydrogenase: B005_1320.
6. trans-Tetradec-2-enoyl-CoA <=> (S)-3-Hydroxytetradecanoyl-CoA. (S)-3-Hydroxytetradecanoyl-CoA <=> trans-Tetradec-2-enoyl-CoA + H2O (R04740, EC 4.2.1.17). Catalysed by enoyl-CoA hydratase: B005_3119.
7. (S)-3-Hydroxytetradecanoyl-CoA <=> 3-Oxotetradecanoyl-CoA. Reaction R04739.
8. 3-Oxotetradecanoyl-CoA <=> Lauroyl-CoA + Acetyl-CoA. Lauroyl-CoA + Acetyl-CoA <=> CoA + 3-Oxotetradecanoyl-CoA (R03858, EC 2.3.1.16). Catalysed by acetyl-CoA acyltransferase: B005_5380.
9. Lauroyl-CoA => 2-trans-Dodecenoyl-CoA. Lauroyl-CoA + FAD <=> 2-trans-Dodecenoyl-CoA + FADH2 (R03857, EC 1.3.3.6, 1.3.8.7, 1.3.8.8). Catalysed by acyl-CoA oxidase: B005_0176; acyl-CoA dehydrogenase: B005_0282, B005_0470, B005_2495, B005_5464; long-chain-acyl-CoA dehydrogenase: B005_1320.
10. 2-trans-Dodecenoyl-CoA <=> (S)-3-Hydroxydodecanoyl-CoA. (S)-3-Hydroxydodecanoyl-CoA <=> 2-trans-Dodecenoyl-CoA + H2O (R04170, EC 4.2.1.17). Catalysed by enoyl-CoA hydratase: B005_3119.
11. (S)-3-Hydroxydodecanoyl-CoA <=> 3-Oxododecanoyl-CoA. Reaction R04741.
12. 3-Oxododecanoyl-CoA <=> Decanoyl-CoA + Acetyl-CoA. Decanoyl-CoA + Acetyl-CoA <=> CoA + 3-Oxododecanoyl-CoA (R04742, EC 2.3.1.16). Catalysed by acetyl-CoA acyltransferase: B005_5380.
13. Decanoyl-CoA => trans-Dec-2-enoyl-CoA. Decanoyl-CoA + FAD <=> trans-Dec-2-enoyl-CoA + FADH2 (R04754, EC 1.3.3.6, 1.3.8.7, 1.3.8.8). Catalysed by acyl-CoA oxidase: B005_0176; acyl-CoA dehydrogenase: B005_0282, B005_0470, B005_2495, B005_5464; long-chain-acyl-CoA dehydrogenase: B005_1320.
14. trans-Dec-2-enoyl-CoA <=> (S)-Hydroxydecanoyl-CoA. (S)-Hydroxydecanoyl-CoA <=> trans-Dec-2-enoyl-CoA + H2O (R04744, EC 4.2.1.17). Catalysed by enoyl-CoA hydratase: B005_3119.
15. (S)-Hydroxydecanoyl-CoA <=> 3-Oxodecanoyl-CoA. Reaction R04743.
16. 3-Oxodecanoyl-CoA <=> Octanoyl-CoA + Acetyl-CoA. Octanoyl-CoA + Acetyl-CoA <=> CoA + 3-Oxodecanoyl-CoA (R03778, EC 2.3.1.16). Catalysed by acetyl-CoA acyltransferase: B005_5380.
17. Octanoyl-CoA => trans-Oct-2-enoyl-CoA. Octanoyl-CoA + FAD <=> trans-Oct-2-enoyl-CoA + FADH2 (R03777, EC 1.3.3.6, 1.3.8.7, 1.3.8.8). Catalysed by acyl-CoA oxidase: B005_0176; acyl-CoA dehydrogenase: B005_0282, B005_0470, B005_2495, B005_5464; long-chain-acyl-CoA dehydrogenase: B005_1320.
18. trans-Oct-2-enoyl-CoA <=> (S)-3-Hydroxyoctanoyl-CoA. (S)-3-Hydroxyoctanoyl-CoA <=> trans-Oct-2-enoyl-CoA + H2O (R04746, EC 4.2.1.17). Catalysed by enoyl-CoA hydratase: B005_3119.
19. (S)-3-Hydroxyoctanoyl-CoA <=> 3-Oxooctanoyl-CoA. Reaction R04745.
20. 3-Oxooctanoyl-CoA <=> Hexanoyl-CoA + Acetyl-CoA. Hexanoyl-CoA + Acetyl-CoA <=> CoA + 3-Oxooctanoyl-CoA (R04747, EC 2.3.1.16). Catalysed by acetyl-CoA acyltransferase: B005_5380.
21. Hexanoyl-CoA => trans-Hex-2-enoyl-CoA. Hexanoyl-CoA + FAD <=> trans-Hex-2-enoyl-CoA + FADH2 (R04751, EC 1.3.3.6, 1.3.8.7, 1.3.8.8). Catalysed by acyl-CoA oxidase: B005_0176; acyl-CoA dehydrogenase: B005_0282, B005_0470, B005_2495, B005_5464; long-chain-acyl-CoA dehydrogenase: B005_1320.
22. trans-Hex-2-enoyl-CoA <=> (S)-Hydroxyhexanoyl-CoA. (S)-Hydroxyhexanoyl-CoA <=> trans-Hex-2-enoyl-CoA + H2O (R04749, EC 4.2.1.17). Catalysed by enoyl-CoA hydratase: B005_3119.
23. (S)-Hydroxyhexanoyl-CoA <=> 3-Oxohexanoyl-CoA. Reaction R04748.
24. 3-Oxohexanoyl-CoA <=> Butanoyl-CoA + Acetyl-CoA. Acetyl-CoA + Butanoyl-CoA <=> CoA + 3-Oxohexanoyl-CoA (R01177, EC 2.3.1.16, 2.3.1.9). Catalysed by acetyl-CoA C-acetyltransferase: B005_1317, B005_2871, B005_3229; acetyl-CoA acyltransferase: B005_5380.
25. Butanoyl-CoA <=> Crotonoyl-CoA. Butanoyl-CoA + FAD <=> FADH2 + Crotonoyl-CoA (R01175, EC 1.3.3.6, 1.3.8.7). Catalysed by acyl-CoA oxidase: B005_0176; acyl-CoA dehydrogenase: B005_0282, B005_0470, B005_2495, B005_5464.
26. Crotonoyl-CoA <=> (S)-3-Hydroxybutanoyl-CoA. (S)-3-Hydroxybutanoyl-CoA <=> Crotonoyl-CoA + H2O (R03026, EC 4.2.1.17). Catalysed by enoyl-CoA hydratase: B005_3119.
27. (S)-3-Hydroxybutanoyl-CoA <=> Acetoacetyl-CoA. Reaction R01975.
28. Acetoacetyl-CoA <=> Acetyl-CoA. 2 Acetyl-CoA <=> CoA + Acetoacetyl-CoA (R00238, EC 2.3.1.16, 2.3.1.9). Catalysed by acetyl-CoA C-acetyltransferase: B005_1317, B005_2871, B005_3229; acetyl-CoA acyltransferase: B005_5380.

## Fatty acid biosynthesis, initiation (module M00082, partly present)
1. Acetyl-CoA => Malonyl-CoA. ATP + Acetyl-CoA + HCO3- <=> ADP + Orthophosphate + Malonyl-CoA (R00742, EC 6.4.1.2). Catalysed by acetyl-CoA/propionyl-CoA/long-chain acyl-CoA carboxylase, biotin carboxylase, biotin carboxyl carrier protein: B005_1111.
2. Malonyl-CoA => Malonyl-[acyl-carrier protein]. Malonyl-CoA + Acyl-carrier protein <=> CoA + Malonyl-[acyl-carrier protein] (R01626, EC 2.3.1.39). Catalysed by [acyl-carrier-protein] S-malonyltransferase: B005_2045.
3. From the substrate of step 1: Acetyl-CoA => Acetyl-[acyl-carrier protein]. Reaction R01624.
4. Acetyl-[acyl-carrier protein] + Malonyl-[acyl-carrier protein] => Acetoacetyl-[acp]. Acetyl-[acyl-carrier protein] + Malonyl-[acyl-carrier protein] <=> Acetoacetyl-[acp] + CO2 + Acyl-carrier protein (R04355, EC 2.3.1.179). Catalysed by 3-oxoacyl-[acyl-carrier-protein] synthase II: fabF (B005_5491).
* Alternative to steps 3-4: Acetyl-CoA + Malonyl-[acyl-carrier protein] => Acetoacetyl-[acp]. Acetyl-CoA + Malonyl-[acyl-carrier protein] <=> Acetoacetyl-[acp] + CoA + CO2 (R10707, EC 2.3.1.180). Catalysed by 3-oxoacyl-[acyl-carrier-protein] synthase III: fabH (B005_5489).

## Further reactions
* Acetoacetyl-[acp] => (3R)-3-Hydroxybutanoyl-[acyl-carrier protein]. (3R)-3-Hydroxybutanoyl-[acyl-carrier protein] + NADP+ <=> Acetoacetyl-[acp] + NADPH + H+ (R04533, EC 1.1.1.100). Catalysed by 3-oxoacyl-[acyl-carrier protein] reductase: B005_1949, B005_2267, B005_3384, B005_3944, B005_4751, fabG1 (B005_5319).
* Butyryl-[acp] + Malonyl-[acyl-carrier protein] => 3-Oxohexanoyl-[acp]. Butyryl-[acp] + Malonyl-[acyl-carrier protein] <=> 3-Oxohexanoyl-[acp] + CO2 + Acyl-carrier protein (R04952, EC 2.3.1.179). Catalysed by 3-oxoacyl-[acyl-carrier-protein] synthase II: fabF.
* 3-Oxohexanoyl-[acp] => (3R)-3-Hydroxyhexanoyl-[acyl-carrier protein]. (3R)-3-Hydroxyhexanoyl-[acyl-carrier protein] + NADP+ <=> 3-Oxohexanoyl-[acp] + NADPH + H+ (R04953, EC 1.1.1.100). Catalysed by 3-oxoacyl-[acyl-carrier protein] reductase: B005_1949, B005_2267, B005_3384, B005_3944, B005_4751, fabG1.
* Hexanoyl-[acp] + Malonyl-[acyl-carrier protein] => 3-Oxooctanoyl-[acp]. Hexanoyl-[acp] + Malonyl-[acyl-carrier protein] <=> 3-Oxooctanoyl-[acp] + CO2 + Acyl-carrier protein (R04957, EC 2.3.1.179). Catalysed by 3-oxoacyl-[acyl-carrier-protein] synthase II: fabF.
* 3-Oxooctanoyl-[acp] => (3R)-3-Hydroxyoctanoyl-[acyl-carrier protein]. (3R)-3-Hydroxyoctanoyl-[acyl-carrier protein] + NADP+ <=> 3-Oxooctanoyl-[acp] + NADPH + H+ (R04536, EC 1.1.1.100). Catalysed by 3-oxoacyl-[acyl-carrier protein] reductase: B005_1949, B005_2267, B005_3384, B005_3944, B005_4751, fabG1.
* Octanoyl-[acp] + Malonyl-[acyl-carrier protein] => 3-Oxodecanoyl-[acp]. Octanoyl-[acp] + Malonyl-[acyl-carrier protein] <=> 3-Oxodecanoyl-[acp] + CO2 + Acyl-carrier protein (R04960, EC 2.3.1.179). Catalysed by 3-oxoacyl-[acyl-carrier-protein] synthase II: fabF.
* 3-Oxodecanoyl-[acp] => (3R)-3-Hydroxydecanoyl-[acyl-carrier protein]. (3R)-3-Hydroxydecanoyl-[acyl-carrier protein] + NADP+ <=> 3-Oxodecanoyl-[acp] + NADPH (R04534, EC 1.1.1.100). Catalysed by 3-oxoacyl-[acyl-carrier protein] reductase: B005_1949, B005_2267, B005_3384, B005_3944, B005_4751, fabG1.
* Decanoyl-[acp] + Malonyl-[acyl-carrier protein] => 3-Oxododecanoyl-[acp]. Decanoyl-[acp] + Malonyl-[acyl-carrier protein] <=> 3-Oxododecanoyl-[acp] + CO2 + Acyl-carrier protein (R04963, EC 2.3.1.179). Catalysed by 3-oxoacyl-[acyl-carrier-protein] synthase II: fabF.
* 3-Oxododecanoyl-[acp] => (3R)-3-Hydroxydodecanoyl-[acyl-carrier protein]. (3R)-3-Hydroxydodecanoyl-[acyl-carrier protein] + NADP+ <=> 3-Oxododecanoyl-[acp] + NADPH + H+ (R04964, EC 1.1.1.100). Catalysed by 3-oxoacyl-[acyl-carrier protein] reductase: B005_1949, B005_2267, B005_3384, B005_3944, B005_4751, fabG1.
* Dodecanoyl-[acyl-carrier protein] + Malonyl-[acyl-carrier protein] => 3-Oxotetradecanoyl-[acp]. Dodecanoyl-[acyl-carrier protein] + Malonyl-[acyl-carrier protein] <=> 3-Oxotetradecanoyl-[acp] + CO2 + Acyl-carrier protein (R04726, EC 2.3.1.179). Catalysed by 3-oxoacyl-[acyl-carrier-protein] synthase II: fabF.
* 3-Oxotetradecanoyl-[acp] => (3R)-3-Hydroxytetradecanoyl-[acyl-carrier protein]. (3R)-3-Hydroxytetradecanoyl-[acyl-carrier protein] + NADP+ <=> 3-Oxotetradecanoyl-[acp] + NADPH + H+ (R04566, EC 1.1.1.100). Catalysed by 3-oxoacyl-[acyl-carrier protein] reductase: B005_1949, B005_2267, B005_3384, B005_3944, B005_4751, fabG1.
* Tetradecanoyl-[acp] + Malonyl-[acyl-carrier protein] => 3-Oxohexadecanoyl-[acp]. Tetradecanoyl-[acp] + Malonyl-[acyl-carrier protein] <=> 3-Oxohexadecanoyl-[acp] + CO2 + Acyl-carrier protein (R04968, EC 2.3.1.179). Catalysed by 3-oxoacyl-[acyl-carrier-protein] synthase II: fabF.
* 3-Oxohexadecanoyl-[acp] => (3R)-3-Hydroxypalmitoyl-[acyl-carrier protein]. (3R)-3-Hydroxypalmitoyl-[acyl-carrier protein] + NADP+ <=> 3-Oxohexadecanoyl-[acp] + NADPH + H+ (R04543, EC 1.1.1.100). Catalysed by 3-oxoacyl-[acyl-carrier protein] reductase: B005_1949, B005_2267, B005_3384, B005_3944, B005_4751, fabG1.
* (6Z,9Z,12Z,15Z,18Z,21Z)-Tetracosahexaenoyl-CoA => (2E,6Z,9Z,12Z,15Z,18Z,21Z)-Tetracosaheptaenoyl-CoA. (6Z,9Z,12Z,15Z,18Z,21Z)-Tetracosahexaenoyl-CoA + Oxygen <=> (2E,6Z,9Z,12Z,15Z,18Z,21Z)-Tetracosaheptaenoyl-CoA + Hydrogen peroxide (R07934, EC 1.3.3.6). Catalysed by acyl-CoA oxidase: B005_0176.
* (6Z,9Z,12Z,15Z,18Z)-Tetracosapentaenoyl-CoA => (2E,6Z,9Z,12Z,15Z,18Z)-Tetracosahexaenoyl-CoA. (6Z,9Z,12Z,15Z,18Z)-Tetracosapentaenoyl-CoA + Oxygen <=> (2E,6Z,9Z,12Z,15Z,18Z)-Tetracosahexaenoyl-CoA + Hydrogen peroxide (R07950, EC 1.3.3.6). Catalysed by acyl-CoA oxidase: B005_0176.
* Hexadecanoic acid => Palmitoyl-CoA. ATP + Hexadecanoic acid + CoA <=> AMP + Palmitoyl-CoA + Diphosphate (R01280, EC 6.2.1.3). Catalysed by long-chain-fatty-acid---CoA ligase: B005_0091, B005_0419, B005_3828, B005_4846.
* Hexadecanoyl-[acp] => 3-Oxostearoyl-[acp]. Hexadecanoyl-[acp] + Malonyl-[acyl-carrier protein] <=> 3-Oxostearoyl-[acp] + Acyl-carrier protein + CO2 (R07762, EC 2.3.1.179). Catalysed by 3-oxoacyl-[acyl-carrier-protein] synthase II: fabF.
* 3-Oxostearoyl-[acp] => (3R)-3-Hydroxyoctadecanoyl-[acyl-carrier protein]. 3-Oxostearoyl-[acp] + NADPH + H+ <=> (3R)-3-Hydroxyoctadecanoyl-[acyl-carrier protein] + NADP+ (R07763, EC 1.1.1.100). Catalysed by 3-oxoacyl-[acyl-carrier protein] reductase: B005_1949, B005_2267, B005_3384, B005_3944, B005_4751, fabG1.
* Links Stearoyl-CoA and Oleoyl-CoA. Stearoyl-CoA + 2 Ferrocytochrome b5 + Oxygen + 2 H+ <=> Oleoyl-CoA + 2 Ferricytochrome b5 + 2 H2O (R02222, EC 1.14.19.1). Catalysed by stearoyl-CoA desaturase (Delta-9 desaturase): B005_1157.

## Modules complete in this genome
* beta-Oxidation, acyl-CoA synthesis (M00086)
